Path2Models BMID000000142305: Tryptophan metabolism
Organism: [Eubacterium] cylindroides T2-87
1 reaction and 2 genes.
The model assigns no subsystems; reactions are grouped by the KEGG pathway of their KEGG reaction, so a group may be only a fragment of its pathway. Arrows are two-way because the pipeline did not curate directions.

- CoA + acetoacetyl-CoA(4-) <=> 2 acetyl-CoA(4-) in the intracellular. Acetyl-CoA:acetyl-CoA C-acetyltransferase (EC 2.3.1.16, 2.3.1.9), encoded by EC1_11740 or EC1_11810.